One subsystem of 84135.0 (lanl/friendlyNets), a genome-scale metabolic model of Gemella sanguinis: 11 reactions and 12 genes.
The model file names no subsystems; reactions are grouped by the subsystem or pathway that their identifiers have in BiGG, VMH, KEGG or MetaCyc, so a group may be only a fragment of its pathway.

1. Carbon-dioxide:ammonia ligase (ADP-forming,carbamate-phosphorylating), EC 6.3.4.16, 6.3.4.16-
   H2O + 2 ATP + CO2 + NH3 → Carbamoylphosphate + 2 ADP + Phosphate + 3 H+  (cytosol)
   Genes: WP_006364843.1

2. L-Alanine:NAD+ oxidoreductase (deaminating), EC 1.4.1.1
   H2O + NAD + L-Alanine ⇌ NADH + NH3 + Pyruvate + H+  (cytosol)
   Genes: ald [WP_006364939.1]

3. L-Asparagine amidohydrolase, EC 3.5.1.1, 3.5.1.38
   L-Asparagine + H2O → NH3 + L-Aspartate  (cytosol)
   Genes: WP_006364121.1

4. L-Aspartate:2-oxoglutarate aminotransferase, EC 2.6.1.1
   2-Oxoglutarate + L-Aspartate ⇌ L-Glutamate + Oxaloacetate  (cytosol)
   Genes: WP_006364361.1 or WP_155824791.1

5. L-glutamine:D-fructose-6-phosphate isomerase (deaminating), EC 2.6.1.16
   L-Glutamine + D-fructose-6-phosphate ⇌ L-Glutamate + D-Glucosamine phosphate  (cytosol)
   Genes: WP_006363869.1

6. L-Glutamate:NAD+ oxidoreductase (deaminating), EC 1.4.1.2, 1.4.1.3, 1.4.1.4
   H2O + NAD + L-Glutamate ⇌ NADH + NH3 + 2-Oxoglutarate + H+  (cytosol)
   Genes: WP_006363681.1

7. L-Glutamate:NADP+ oxidoreductase (deaminating), EC 1.4.1.3, 1.4.1.4
   H2O + NADP + L-Glutamate ⇌ NADPH + NH3 + 2-Oxoglutarate + H+  (cytosol)
   Genes: WP_006363862.1 or WP_006363680.1

8. L-Glutamate:NADP+ oxidoreductase (transaminating), EC 1.4.1.13
   NADP + 2 L-Glutamate ⇌ NADPH + 2-Oxoglutarate + L-Glutamine + H+  (cytosol)
   Genes: WP_006363862.1 or WP_006363680.1

9. L-Glutamine amidohydrolase, EC 3.5.1.2, 3.5.1.38, 6.3.5.4
   H2O + L-Glutamine → NH3 + L-Glutamate  (cytosol)
   Genes: WP_006364524.1 or WP_006364523.1

10. L-Glutamate:ammonia ligase (ADP-forming), EC 6.3.1.2
   ATP + NH3 + L-Glutamate → ADP + Phosphate + L-Glutamine + H+  (cytosol)
   Genes: WP_006363426.1

11. L-Aspartate ammonia-lyase, EC 3.5.1.38, 4.3.1.1
   NH3 + Fumarate → L-Aspartate  (cytosol)

Subsystem: Alanine, aspartate and glutamate metabolism